UDP-N-acetylmuramoyl-pentapeptide biosynthesis II (lysine-containing) in an organism or community that the file does not name
Subsystem of SRR22360818_bin.16 (ParkinsonLab/Chicken_microbiome), a genome-scale metabolic model of an organism or community that the file does not name. It holds 7 reactions and 7 genes.

- L-Glutamate <-> D-Glutamate in the cytosol. glutamate racemase (EC 5.1.1.3), encoded by k141_16101_2493_1687.
- ATP + D-Glutamate + UDP-N-acetylmuramoyl-L-alanine -> Phosphate + H+ + ADP + UDP-N-acetylmuramoyl-L-alanyl-D-glutamate in the cytosol. UDP-N-acetylmuramoyl-L-alanine:D-glutamate ligase(ADP-forming) (EC 6.3.2.9), encoded by k141_34752_4706_6052.
- Phosphoenolpyruvate + UDP-N-acetylglucosamine -> Phosphate + UDP-N-acetylglucosamine enolpyruvate in the cytosol. Phosphoenolpyruvate:UDP-N-acetyl-D-glucosamine 1-carboxyvinyl-transferase (EC 2.5.1.7), encoded by k141_40565_7614_8855.
- H+ + NADH + UDP-N-acetylglucosamine enolpyruvate -> NAD + UDP-MurNAc in the cytosol. UDP-N-acetylmuramate:NADP+ oxidoreductase (EC 1.3.1.98, 1.1.1.158), encoded by k141_11390_34108_34959.
- ATP + L-Alanine + UDP-MurNAc -> Phosphate + H+ + ADP + UDP-N-acetylmuramoyl-L-alanine in the cytosol. UDP-N-acetylmuramate:L-alanine ligase (ADP-forming) (EC 6.3.2.8), encoded by k141_75368_6762_5431.
- H+ + UDP-N-acetylglucosamine enolpyruvate + NADPH -> NADP + UDP-MurNAc in the cytosol. UDP-N-acetylmuramate:NADP+ oxidoreductase (EC 1.3.1.98, 1.1.1.158), encoded by k141_11390_34108_34959.
- ATP + 2 D-Alanine -> Phosphate + H+ + ADP + Ala-Ala in the cytosol. D-AlanineD-Alanine ligase (ADP-forming) (EC 6.3.2.4), encoded by k141_15982_5512_4469 or k141_16101_3596_2511.